Path2Models BMID000000141631: Citrate cycle (TCA cycle)
Organism: Rhizobium etli (strain CFN 42 / ATCC 51251)
24 reactions and 43 genes.
The model assigns no subsystems; reactions are grouped by the KEGG pathway of their KEGG reaction, so a group may be only a fragment of its pathway. Arrows are two-way because the pipeline did not curate directions.

1. isocitrate hydro-lyase (cis-aconitate-forming), EC 4.2.1.3
   H2O + cis-aconitate(3-) <=> isocitrate(3-)  (intracellular)
   Genes: RHE_CH03944
   KEGG R01900

2. citrate hydro-lyase (cis-aconitate-forming), EC 4.2.1.3, 4.2.1.4
   H2O + cis-aconitate(3-) <=> citrate  (intracellular)
   Genes: RHE_CH03944 or MetaCyc_GJJ0_3962_MONOMER
   KEGG R01325

3. acetyl-CoA:oxaloacetate C-acetyltransferase (thioester-hydrolysing), EC 2.3.3.1, 2.3.3.3, 4.1.3.7
   H2O + acetyl-CoA(4-) + oxaloacetate <=> H(+) + CoA + citrate  (intracellular)
   Genes: RHE_CH01926 or RHE_CH02182 or RHE_CH04088 or RHE_PC00060 or MetaCyc_GJJ0_2193_MONOMER or MetaCyc_GJJ0_1937_MONOMER
   KEGG R00351

4. acetyl-CoA:oxaloacetate C-acetyltransferase [(pro-S)-carboxymethyl-forming, ADP-phosphorylating], EC 2.3.3.8, 4.1.3.6
   CoA + citrate + ATP <=> acetyl-CoA(4-) + oxaloacetate + ADP + phosphate  (intracellular)
   Genes: RHE_CH01926 or RHE_CH02182 or RHE_CH04088 or RHE_PC00060
   KEGG R00352

5. acetyl-CoA:enzyme N6-(dihydrolipoyl)lysine S-acetyltransferase, EC 2.3.1.12
   dihydrolipoylprotein + acetyl-CoA(4-) <=> CoA + [Dihydrolipoyllysine-residue acetyltransferase] S-acetyldihydrolipoyllysine  (intracellular)
   Genes: RHE_CH01935 or RHE_CH01933 or RHE_CH01934 or RHE_CH01938 or RHE_CH03882 or RHE_PC00073
   KEGG R02569

6. R03270, EC 1.2.4.1
   H(+) + [Dihydrolipoyllysine-residue acetyltransferase] S-acetyldihydrolipoyllysine + Thiamine diphosphate <=> 2-Hydroxyethyl-ThPP + Enzyme N6-(lipoyl)lysine  (intracellular)
   Genes: RHE_CH01933 or RHE_CH01934 or RHE_CH01935 or RHE_CH01938 or RHE_CH03882 or RHE_PC00073
   KEGG R03270

7. pyruvate:thiamin diphosphate acetaldehydetransferase (decarboxylating), EC 1.2.4.1, 2.2.1.6, 4.1.1.1
   H(+) + H(+) + pyruvate + Thiamine diphosphate <=> CO(2) + 2-Hydroxyethyl-ThPP  (intracellular)
   Genes: RHE_CH01933 or RHE_CH01934 or RHE_CH02789 or RHE_CH02790 or RHE_CH02878 or RHE_PF00274 or RHE_CH01935 or RHE_CH01938 or RHE_CH03882 or RHE_PC00073 or MetaCyc_GJJ0_1944_MONOMER or MetaCyc_GJJ0_1945_MONOMER
   KEGG R00014

8. ATP:oxaloacetate carboxy-lyase (transphosphorylating;phosphoenolpyruvate-forming), EC 4.1.1.49
   CO(2) + ADP + phosphoenolpyruvate <=> ATP + oxaloacetate  (intracellular)
   Genes: RHE_CH00037 or MetaCyc_GJJ0_37_MONOMER
   KEGG R00341

9. (S)-malate:NAD+ oxidoreductase, EC 1.1.1.299, 1.1.1.37, 1.1.1.38
   H(+) + NADH(2-) + oxaloacetate <=> NAD(+) + (S)-malate  (intracellular)
   Genes: RHE_CH03891 or MetaCyc_GJJ0_4510_MONOMER or MetaCyc_GJJ0_4572_MONOMER or MetaCyc_GJJ0_3909_MONOMER
   KEGG R00342

10. (S)-malate hydro-lyase (fumarate-forming), EC 4.2.1.2
   H2O + fumarate(2-) <=> (S)-malate  (intracellular)
   Genes: RHE_CH02383 or RHE_CH02385 or MetaCyc_GJJ0_2394_MONOMER or MetaCyc_GJJ0_2396_MONOMER
   KEGG R01082

11. enzyme N6-(dihydrolipoyl)lysine:NAD+ oxidoreductase, EC 1.8.1.4
   H(+) + NADH(2-) + Enzyme N6-(lipoyl)lysine <=> dihydrolipoylprotein + NAD(+)  (intracellular)
   Genes: RHE_CH01938 or RHE_CH03882 or RHE_PC00073 or RHE_CH03887 or RHE_CH03888 or RHE_PC00070 or RHE_PC00071 or RHE_PC00072 or RHE_CH01933 or RHE_CH01934 or RHE_CH01935
   KEGG R07618

12. succinyl-CoA:enzyme N6-(dihydrolipoyl)lysine S-succinyltransferase, EC 2.3.1.61
   dihydrolipoylprotein + succinyl-CoA(5-) <=> CoA + [Dihydrolipoyllysine-residue succinyltransferase] S-succinyldihydrolipoyllysine  (intracellular)
   Genes: RHE_CH03887 or RHE_CH01938 or RHE_CH03882 or RHE_CH03888 or RHE_PC00073
   KEGG R02570

13. R03316, EC 1.2.4.2
   [Dihydrolipoyllysine-residue succinyltransferase] S-succinyldihydrolipoyllysine + Thiamine diphosphate <=> 3-Carboxy-1-hydroxypropyl-ThPP + Enzyme N6-(lipoyl)lysine  (intracellular)
   Genes: RHE_CH03888 or RHE_CH01938 or RHE_CH03882 or RHE_CH03887 or RHE_PC00073
   KEGG R03316

14. R00621, EC 1.2.4.2
   2 H(+) + 2-oxoglutarate + Thiamine diphosphate <=> CO(2) + 3-Carboxy-1-hydroxypropyl-ThPP  (intracellular)
   Genes: RHE_CH03888 or RHE_CH01938 or RHE_CH03882 or RHE_CH03887 or RHE_PC00073
   KEGG R00621

15. pyruvate:ferredoxin 2-oxidoreductase (CoA-acetylating), EC 1.2.7.-, 1.2.7.1
   H(+) + CO(2) + reduced ferredoxin + acetyl-CoA(4-) <=> CoA + oxidized ferredoxin + pyruvate  (intracellular)
   Genes: RHE_CH01933 or RHE_CH01934 or RHE_CH01935 or RHE_CH01938 or RHE_CH03882 or RHE_PC00073
   KEGG R01196

16. 2-oxoglutarate:ferredoxin oxidoreductase (decarboxylating), EC 1.2.7.3
   2 H(+) + CO(2) + 2 reduced ferredoxin + succinyl-CoA(5-) <=> CoA + 2 oxidized ferredoxin + 2-oxoglutarate  (intracellular)
   Genes: RHE_CH01938 or RHE_CH03882 or RHE_CH03887 or RHE_CH03888 or RHE_PC00073
   KEGG R01197

17. oxalosuccinate carboxy-lyase (2-oxoglutarate-forming), EC 1.1.1.41, 1.1.1.42, 4.1.1.-
   H(+) + oxalatosuccinate(3-) <=> CO(2) + 2-oxoglutarate  (intracellular)
   KEGG R00268

18. GTP:oxaloacetate carboxy-lyase (adding GTP;phosphoenolpyruvate-forming), EC 4.1.1.32
   H(+) + oxaloacetate + GTP <=> CO(2) + GDP(2-) + phosphoenolpyruvate  (intracellular)
   Genes: RHE_CH00037
   KEGG R00431

19. ITP:oxaloacetate carboxy-lyase (adding ITP; phosphoenolpyruvate-forming), EC 4.1.1.32, 4.1.1.49
   H(+) + CO(2) + phosphoenolpyruvate + IDP <=> ITP(3-) + oxaloacetate  (intracellular)
   Genes: RHE_CH00037
   KEGG R00726

20. Succinate:CoA ligase (IDP-forming), EC 6.2.1.4
   H(+) + phosphate + IDP + succinyl-CoA(5-) <=> CoA + succinate(2-) + ITP(3-)  (intracellular)
   Genes: RHE_CH03889 or RHE_CH03890
   KEGG R00727

21. Succinate:CoA ligase (ADP-forming), EC 6.2.1.4, 6.2.1.5
   ADP + phosphate + succinyl-CoA(5-) <=> CoA + succinate(2-) + ATP  (intracellular)
   Genes: RHE_CH03889 or RHE_CH03890
   KEGG R00405

22. Succinate:CoA ligase (GDP-forming), EC 6.2.1.4
   H(+) + CoA + succinate(2-) + GTP <=> GDP(2-) + phosphate + succinyl-CoA(5-)  (intracellular)
   Genes: RHE_CH03889 or RHE_CH03890
   KEGG R00432

23. Succinate:ubiquinone oxidoreductase, EC 1.3.5.1
   succinate(2-) + Ubiquinone <=> Ubiquinol + fumarate(2-)  (intracellular)
   Genes: RHE_CH03894 or RHE_CH03895 or RHE_CH03896 or RHE_CH03897
   KEGG R02164

24. Pyruvate:carbon-dioxide ligase (ADP-forming), EC 6.4.1.1
   pyruvate + ATP + bicarbonate <=> H(+) + oxaloacetate + ADP + phosphate  (intracellular)
   Genes: RHE_CH04002 or MetaCyc_GJJ0_4020_MONOMER
   KEGG R00344

Genes: RHE_CH01933, RHE_CH01934, RHE_CH02789, RHE_CH02790, RHE_CH02878, RHE_PF00274, RHE_CH01935, RHE_CH01938, RHE_CH03882, RHE_PC00073, MetaCyc_GJJ0_1944_MONOMER, MetaCyc_GJJ0_1945_MONOMER, RHE_CH03887, RHE_CH03888, RHE_PC00070, RHE_PC00071, RHE_PC00072, RHE_CH00037, MetaCyc_GJJ0_37_MONOMER, RHE_CH03889, RHE_CH03890, RHE_CH02383, RHE_CH02385, MetaCyc_GJJ0_2394_MONOMER, MetaCyc_GJJ0_2396_MONOMER, RHE_CH03944, MetaCyc_GJJ0_3962_MONOMER, RHE_CH01926, RHE_CH02182, RHE_CH04088, RHE_PC00060, MetaCyc_GJJ0_2193_MONOMER, MetaCyc_GJJ0_1937_MONOMER, RHE_CH03891, MetaCyc_GJJ0_4510_MONOMER, MetaCyc_GJJ0_4572_MONOMER, MetaCyc_GJJ0_3909_MONOMER, RHE_CH04002, MetaCyc_GJJ0_4020_MONOMER, RHE_CH03894, RHE_CH03895, RHE_CH03896, RHE_CH03897